Nucleotide interconversion in Bifidobacterium breve DPC 6330
Subsystem of AGORA2 Bifidobacterium breve DPC 6330, a genome-scale metabolic model of Bifidobacterium breve DPC 6330, version 2.01. It holds 48 reactions and 40 genes.

- AMP + ATP <=> 2 ADP in the cytosol. Adenylate Kinase (EC 2.7.4.3), encoded by 1074482.3.86_17.peg.
- AMP + dTTP <=> ADP + dTDP in the cytosol. adenylate kinase (dTTP), encoded by 1074482.3.86_17.peg.
- AMP + GTP <=> ADP + GDP in the cytosol. Adentylate Kinase (GTP) (EC 2.7.4.10, 2.7.4.4), encoded by 1074482.3.86_17.peg.
- ATP => 3,5-cyclic AMP(1-) + Diphosphate in the cytosol. Adenylate Cyclase (EC 4.6.1.1), encoded by (ISE_RS0104185 or WP_019727786.1) or (ISE_RS0104185 or WP_019727786.1).
- ADPribose + H2O => AMP + 2 H+ + alpha-D-Ribose 5-phosphate in the cytosol. ADPribose Diphosphatase (EC 3.6.1.13), encoded by ISE_RS0106210 or ISE_RS0107830 or WP_019727470.1 or WP_003830579.1 or WP_003828931.1 or ISE_RS0107805.
- L-aspartate + GTP + IMP => N6-(1,2-Dicarboxyethyl)-AMP + GDP + 2 H+ + phosphate in the cytosol. Adenylosuccinate Synthase (EC 6.3.4.4), encoded by 1074482.3.847.peg.
- H2O + adenosine 3,5-bismonophosphate(4-) => AMP + phosphate in the cytosol. 3, 5-Bisphosphate Nucleotidase (EC 3.1.3.7, 3.1.3.97), no gene assigned.
- ATP + dGMP <=> ADP + dGDP in the cytosol. Deoxyguanylate Kinase (dGMP:ATP) (EC 2.7.4.12, 2.7.4.13, 2.7.4.8), encoded by (WP_003828700.1 or ISE_RS0107050) or (WP_003828700.1 or ISE_RS0107050).
- AMP + dGTP <=> ADP + dGDP in the cytosol. adenylate kinase (dGTP), encoded by 1074482.3.86_17.peg.
- H2O + IMP + NAD+ => H+ + NADH + Xanthosine 5-phosphate in the cytosol. IMP Dehydrogenase (EC 1.1.1.205), encoded by 1074482.3.1563_19.peg.
- ATP + L-glutamine + H2O + Xanthosine 5-phosphate => AMP + L-glutamate + GMP + 2 H+ + Diphosphate in the cytosol. GMP Synthase (EC 6.3.5.2), encoded by 1074482.3.1996_17.peg or 1074482.3.597_17.peg.
- ATP + GMP <=> ADP + GDP in the cytosol. Guanylate Kinase (GMP:ATP) (EC 2.7.4.8), encoded by (WP_003828700.1 or ISE_RS0107050) or (WP_003828700.1 or ISE_RS0107050).
- dATP + GMP <=> dADP + GDP in the cytosol. guanylate kinase (GMPdATP) (EC 2.7.4.8), encoded by ISE_RS0107050 or WP_003828700.1.
- AMP + dATP <=> ADP + dADP in the cytosol. adenylate kinase (dATP), encoded by 1074482.3.86_17.peg.
- ATP + dAMP(2-) <=> ADP + dADP in the cytosol. ATP:AMP Phosphotransferase Ec:2.7.4.11, encoded by ISE_RS0100450 or WP_003829904.1.
- GMP + H2O => Guanosine + phosphate in the cytosol. 5-Nucleotidase (GMP) (EC 3.1.3.5), encoded by ISE_RS0109695.
- Guanosine + H2O => Guanine + D-ribose in the cytosol. Guanosine ribohydrolase (EC 3.2.2.1), encoded by ISE_RS0110050 or ISE_RS0105705.
- Guanosine + H2O + H+ <=> Ammonium + xanthosine in the cytosol. Guanosine Aminohydrolase (EC 3.5.4.15), encoded by ISE_RS0103130 or WP_015438852.1.
- H2O + xanthosine => D-ribose + Xanthine in the cytosol. Xanthosine hydrolase (EC 3.2.2.8), encoded by ISE_RS0110050 or ISE_RS0105705.
- H2O + Xanthosine 5-phosphate => phosphate + xanthosine in the cytosol. 5-Nucleotidase (XMP) (EC 3.1.3.5), encoded by ISE_RS0109695.
- H2O + Inosine => Hypoxanthine + D-ribose in the cytosol. Inosine hydrolase (EC 3.2.2.8), encoded by ISE_RS0105705 or ISE_RS0110050.
- ATP + Nucleoside phosphate <=> ADP + Nucleoside diphosphate in the cytosol. ATP:nucleoside-phosphate phosphotransferase, encoded by ISE_RS0107050 or WP_003828700.1.
- dAMP(2-) + H2O => 2-deoxyadenosine + phosphate in the cytosol. 5-Nucleotidase (dAMP) (EC 3.1.3.5, 3.1.3.89), encoded by ISE_RS0109695.
- AMP + H2O => Adenosine + phosphate in the cytosol. 5-Nucleotidase (AMP) (EC 3.1.3.5), encoded by ISE_RS0109695.
- Adenosine + ATP => ADP + AMP + H+ in the cytosol. Adenosine Kinase (EC 2.7.1.20, 2.7.1.74), encoded by WP_032739349.1 or ISE_RS0107785.
- dGMP + H2O => Deoxyguanosine + phosphate in the cytosol. 5-Nucleotidase (dGMP) (EC 3.1.3.5, 3.1.3.89), encoded by ISE_RS0109695.
- ADP + Reduced thioredoxin => dADP + H2O + Oxidized thioredoxin in the cytosol. Ribonucleoside-Diphosphate Reductase (ADP) (EC 1.17.4.1), encoded by ISE_RS0103675 and ISE_RS0103665 and ISE_RS0103680.
- GDP + Reduced thioredoxin => dGDP + H2O + Oxidized thioredoxin in the cytosol. Ribonucleoside-Diphosphate Reductase (GDP) (EC 1.17.4.1), encoded by ISE_RS0103665 and ISE_RS0103680 and ISE_RS0103675.
- Reduced thioredoxin + UDP => dUDP + H2O + Oxidized thioredoxin in the cytosol. Ribonucleoside-Diphosphate Reductase (UDP) (EC 1.17.4.1), encoded by ISE_RS0103675 and ISE_RS0103680 and ISE_RS0103665.
- AMP + dUTP <=> ADP + dUDP in the cytosol. adenylate kinase (dUTP), encoded by 1074482.3.86_17.peg.
- ATP + dUMP <=> ADP + dUDP in the cytosol. ATP:dUMP Phosphotransferase (EC 3.2.1.18), encoded by (WP_003828700.1 or ISE_RS0107050) or WP_019727713.1.
- ATP + Reduced thioredoxin => dATP + H2O + Oxidized thioredoxin in the cytosol. ribonucleoside-triphosphate reductase (ATP) (EC 1.17.4.2), encoded by ISE_RS0110150.
- GTP + Reduced thioredoxin => dGTP + H2O + Oxidized thioredoxin in the cytosol. ribonucleoside-triphosphate reductase (GTP) (EC 1.17.4.2), encoded by ISE_RS0110150.
- dGTP + H2O => Deoxyguanosine + triphosphate(5-) in the cytosol. Nucleoside triphosphate tripolyhydrolase (EC 3.1.5.1), encoded by ISE_RS0106535 or WP_029575575.1.
- AMP + triphosphate(5-) <=> ADP + Diphosphate in the cytosol. adenylate kinase (Inorganic triphosphate) (EC 2.7.4.3), encoded by WP_003829904.1 or ISE_RS0100450.
- ATP + H+ + sulfate => 5-adenylyl sulfate(2-) + Diphosphate in the cytosol. Sulfate Adenylyltransferase (EC 2.7.7.4), encoded by 1074482.3.1440_4.peg or 1074482.3.1442_11.peg.
- dUMP + 5,10-Methylenetetrahydrofolate => 7,8-Dihydrofolate + dTMP in the cytosol. Thymidylate Synthase (EC 2.1.1.45), encoded by 1074482.3.25_20.peg.
- ATP + dTMP => ADP + dTDP in the cytosol. DTMP Kinase (EC 2.7.4.12, 2.7.4.13, 2.7.4.9), encoded by ISE_RS0104695 or WP_019727713.1.
- ATP + UMP <=> ADP + UDP in the cytosol. UMP Kinase (EC 2.7.4.14, 2.7.4.22, 2.7.4.4), encoded by (ISE_RS0100450 or WP_003829904.1) or (WP_003828700.1 or ISE_RS0107050).
- AMP + CTP <=> ADP + CDP in the cytosol. adenylate kinase (CTP), encoded by 1074482.3.86_17.peg.
- CDP + Reduced thioredoxin => dCDP + H2O + Oxidized thioredoxin in the cytosol. Ribonucleoside-Diphosphate Reductase (CDP) (EC 1.17.4.1), encoded by ISE_RS0103675 and ISE_RS0103665 and ISE_RS0103680.
- AMP + dCTP <=> ADP + dCDP in the cytosol. adenylate kinase (dCTP), encoded by 1074482.3.86_17.peg.
- ATP + Ammonium + UTP => ADP + CTP + 2 H+ + phosphate in the cytosol. CTP Synthase (NH3) (EC 6.3.4.2), encoded by ISE_RS0108605 or (WP_019727956.1 or ISE_RS0107330).
- CTP + H2O + H+ => Ammonium + UTP in the cytosol. dCTP deaminase (EC 3.5.4.13), encoded by ISE_RS0103555 or WP_016461964.1.
- Reduced thioredoxin + UTP => dUTP + H2O + Oxidized thioredoxin in the cytosol. ribonucleoside-triphosphate reductase (UTP) (EC 1.17.4.2), encoded by ISE_RS0110150.
- AMP + UTP <=> ADP + UDP in the cytosol. Uridine triphosphate:AMP phosphotransferase (EC 2.7.4.10), encoded by 1074482.3.86_17.peg.
- CTP + Reduced thioredoxin => dCTP + H2O + Oxidized thioredoxin in the cytosol. ribonucleoside-triphosphate reductase (CTP) (EC 1.17.4.2), encoded by ISE_RS0110150.
- dCTP + H2O + H+ => dUTP + Ammonium in the cytosol. dCTP deaminase (EC 3.5.4.13), encoded by ISE_RS0103555 or WP_016461964.1.

Genes: 1074482.3.86_17.peg, WP_003829904.1, ISE_RS0100450, ISE_RS0104185, WP_019727786.1, WP_032739349.1, ISE_RS0107785, ISE_RS0106210, ISE_RS0107830, WP_019727470.1, WP_003830579.1, WP_003828931.1, ISE_RS0107805, 1074482.3.847.peg, ISE_RS0108605, WP_019727956.1, ISE_RS0107330, ISE_RS0103555, WP_016461964.1, WP_003828700.1, ISE_RS0107050, ISE_RS0104695, WP_019727713.1, 1074482.3.1996_17.peg, 1074482.3.597_17.peg, ISE_RS0110050, ISE_RS0105705, 1074482.3.1563_19.peg, ISE_RS0109695, ISE_RS0106535, WP_029575575.1, ISE_RS0103675, ISE_RS0103665, ISE_RS0103680, ISE_RS0110150, 1074482.3.1440_4.peg, 1074482.3.1442_11.peg, 1074482.3.25_20.peg, ISE_RS0103130, WP_015438852.1